Transport, extracellular in Streptococcus agalactiae BSU167 (part 3 of 3)
Subsystem of AGORA2 Streptococcus agalactiae BSU167, a genome-scale metabolic model of Streptococcus agalactiae BSU167, version 2.01. It holds 463 reactions and 112 genes.

reaction | equation | compartment | EC | gene rule | PMID
beta-glucuronidase reaction product export Metronidazole | Metronidazole [cytosol] → Metronidazole [extracellular space] | several | - | - | -
Nicotinic acid transport by proton symport reversible | H+ [cytosol] + Nicotinate [cytosol] ⇌ H+ [extracellular space] + Nicotinate [extracellular space] | several | - | - | -
Sodium Proton Antiporter (H:Na Is 1:1) | H+ [extracellular space] + Sodium [cytosol] ⇌ H+ [cytosol] + Sodium [extracellular space] | several | - | (SAG0110_RS121005 or SAG0110_RS118600) or ((SAG0110_RS118600 or SAG0110_RS121005) and unknown gene) | -
Transport of Ammonium ion | Ammonium [extracellular space] ⇌ Ammonium [cytosol] | several | 3.2.1.18 | - | -
NMN permease | NMN [extracellular space] → NMN [cytosol] | several | - | - | -
Glucuronate transport in via proton symport Nisoldipine (M5) Glucuronide | H+ [extracellular space] + Nisoldipine (M5) Glucuronide [extracellular space] → H+ [cytosol] + Nisoldipine (M5) Glucuronide [cytosol] | several | - | - | -
beta-glucuronidase reaction product export Nisoldipine (M5) | Nisoldipine (M5) [cytosol] → Nisoldipine (M5) [extracellular space] | several | - | - | -
Glucuronate transport in via proton symport Norverapamil Glucuronide | H+ [extracellular space] + Norverapamil Glucuronide [extracellular space] → H+ [cytosol] + Norverapamil Glucuronide [cytosol] | several | - | - | -
beta-glucuronidase reaction product export Norverapamil | Norverapamil [cytosol] → Norverapamil [extracellular space] | several | - | - | -
Glucuronate transport in via proton symport N-Hydroxylated Phenacetin Glucuronide | N-Hydroxylated Phenacetin Glucuronide [extracellular space] + H+ [extracellular space] → N-Hydroxylated Phenacetin Glucuronide [cytosol] + H+ [cytosol] | several | - | - | -
beta-glucuronidase reaction product export N-Hydroxylated Phenacetin | N-Hydroxylated Phenacetin [cytosol] → N-Hydroxylated Phenacetin [extracellular space] | several | - | - | -
O2 transport in via diffusion | O2 [extracellular space] → O2 [cytosol] | several | - | - | -
Glucuronate transport in via proton symport O-Desmethylepigalantamine Glucuronide | H+ [extracellular space] + O-Desmethylepigalantamine Glucuronide [extracellular space] → H+ [cytosol] + O-Desmethylepigalantamine Glucuronide [cytosol] | several | - | - | -
beta-glucuronidase reaction product export O-Desmethylepigalantamine | O-Desmethylepigalantamine [cytosol] → O-Desmethylepigalantamine [extracellular space] | several | - | - | -
Glucuronate transport in via proton symport O-Desmethylgalantamine Glucuronide | H+ [extracellular space] + O-Desmethylgalantamine Glucuronide [extracellular space] → H+ [cytosol] + O-Desmethylgalantamine Glucuronide [cytosol] | several | - | - | -
beta-glucuronidase reaction product export O-Desmethylgalantamine | O-Desmethylgalantamine [cytosol] → O-Desmethylgalantamine [extracellular space] | several | - | - | -
Glucuronate transport in via proton symport Etravarine Monohydroxylated Glucuronide (M7) | H+ [extracellular space] + Etravarine Monohydroxylated Glucuronide (M7) [extracellular space] → H+ [cytosol] + Etravarine Monohydroxylated Glucuronide (M7) [cytosol] | several | - | - | -
beta-glucuronidase reaction product export Etravarine Monohydroxylated (M1  M2  M3) | Etravarine Monohydroxylated (M1, M2, M3) [cytosol] → Etravarine Monohydroxylated (M1, M2, M3) [extracellular space] | several | - | - | -
Glucuronate transport in via proton symport Phenobarbital O-Glucuronide | H+ [extracellular space] + Phenobarbital O-Glucuronide [extracellular space] → H+ [cytosol] + Phenobarbital O-Glucuronide [cytosol] | several | - | - | -
beta-glucuronidase reaction product export P-Hydroxyphenobarbital | P-Hydroxyphenobarbital [cytosol] → P-Hydroxyphenobarbital [extracellular space] | several | - | - | -
Lead (Pb+2) ABC transporter | ATP [cytosol] + H2O [cytosol] + Lead [cytosol] → ADP [cytosol] + H+ [cytosol] + Lead [extracellular space] + phosphate [cytosol] | several | - | SAG0110_RS117765 or SAG0110_RS117775 or SAG0110_RS117740 | -
L-phenylalanine reversible transport via proton symport | H+ [extracellular space] + L-phenylalanine [extracellular space] ⇌ H+ [cytosol] + L-phenylalanine [cytosol] | several | - | - | -
Glucuronate transport in via proton symport 3-(3-Hydroxyphenyl)Propionate Glucuronide | H+ [extracellular space] + 3-(3-Hydroxyphenyl)Propionate Glucuronide [extracellular space] → H+ [cytosol] + 3-(3-Hydroxyphenyl)Propionate Glucuronide [cytosol] | several | - | - | -
beta-glucuronidase reaction product export 3-(3-hydroxyphenyl)propionate | p-hydroxyphenylpropionic acid [cytosol] → p-hydroxyphenylpropionic acid [extracellular space] | several | - | - | -
Glucuronate transport in via proton symport Phenacetin Glucuronide | H+ [extracellular space] + Phenacetin Glucuronide [extracellular space] → H+ [cytosol] + Phenacetin Glucuronide [cytosol] | several | - | - | -
phosphate transport via ABC system | ATP [cytosol] + H2O [cytosol] + phosphate [extracellular space] → ADP [cytosol] + H+ [cytosol] + 2 phosphate [cytosol] | several | 3.6.3.27 | (SAG0110_RS120625 or SAG0110_RS118465) and (SAG0110_RS120630 or SAG0110_RS118470) and (SAG0110_RS118475 or SAG0110_RS120635) and (SAG0110_RS120640 or SAG0110_RS118480 or SAG0110_RS118485) | -
Pantothenate transport via ECF transporter | ATP [cytosol] + H2O [cytosol] + (R)-Pantothenate [extracellular space] → ADP [cytosol] + H+ [cytosol] + phosphate [cytosol] + (R)-Pantothenate [cytosol] | several | - | - | -
Glucuronate transport in via proton symport Probenecid Acyl Beta-D-Glucuronide | H+ [extracellular space] + Probenecid Acyl Beta-D-Glucuronide [extracellular space] → H+ [cytosol] + Probenecid Acyl Beta-D-Glucuronide [cytosol] | several | - | - | -
beta-glucuronidase reaction product export Probenecid | Probenecid [cytosol] → Probenecid [extracellular space] | several | - | - | -
Glucuronate transport in via proton symport Prontosil Glucuronide | H+ [extracellular space] + Prontosil Glucuronide [extracellular space] → H+ [cytosol] + Prontosil Glucuronide [cytosol] | several | - | - | -
beta-glucuronidase reaction product export Prontosil | Prontosil [cytosol] → Prontosil [extracellular space] | several | - | - | -
Glucuronate transport in via proton symport Propranolol Glucuronide | H+ [extracellular space] + Propranolol Glucuronide [extracellular space] → H+ [cytosol] + Propranolol Glucuronide [cytosol] | several | - | - | -
beta-glucuronidase reaction product export Propranolol | Propranolol [cytosol] → Propranolol [extracellular space] | several | - | - | -
L-proline transport via ABC system | ATP [cytosol] + H2O [cytosol] + L-proline [extracellular space] → ADP [cytosol] + H+ [cytosol] + phosphate [cytosol] + L-proline [cytosol] | several | - | SAG0110_RS121525 or SAG0110_RS0112035 | -
Glucuronate transport in via proton symport Paroxetine Mii Glucuronide | H+ [extracellular space] + Paroxetine Mii Glucuronide [extracellular space] → H+ [cytosol] + Paroxetine Mii Glucuronide [cytosol] | several | - | - | -
beta-glucuronidase reaction product export Paroxetine Mii | Paroxetine Mii [cytosol] → Paroxetine Mii [extracellular space] | several | - | - | -
Glucuronate transport in via proton symport Paroxetine Mi Glucuronide | H+ [extracellular space] + Paroxetine Mi Glucuronide [extracellular space] → H+ [cytosol] + Paroxetine Mi Glucuronide [cytosol] | several | - | - | -
beta-glucuronidase reaction product export Paroxetine Mi | Paroxetine Mi [cytosol] → Paroxetine Mi [extracellular space] | several | - | - | -
putrescine transport in via proton symport | H+ [extracellular space] + Putrescine [extracellular space] → H+ [cytosol] + Putrescine [cytosol] | several | - | - | -
Glucuronate transport in via proton symport pitavastatin-glucuronide | H+ [extracellular space] + pitavastatin-glucuronide [extracellular space] → H+ [cytosol] + pitavastatin-glucuronide [cytosol] | several | - | - | -
beta-glucuronidase reaction product export pitavastatin | pitavastatin [cytosol] → pitavastatin [extracellular space] | several | - | - | -
Glucuronate transport in via proton symport pravastatin glucuronide | H+ [extracellular space] + pravastatin glucuronide [extracellular space] → H+ [cytosol] + pravastatin glucuronide [cytosol] | several | - | - | -
beta-glucuronidase reaction product export pravastatin | pravastatin [cytosol] → pravastatin [extracellular space] | several | - | - | -
Glucuronate transport in via proton symport Lactam N-Glucuronide Of R406 | H+ [extracellular space] + Lactam N-Glucuronide Of R406 [extracellular space] → H+ [cytosol] + Lactam N-Glucuronide Of R406 [cytosol] | several | - | - | -
beta-glucuronidase reaction product export R406 | R406 [cytosol] → R406 [extracellular space] | several | - | - | -
Glucuronate transport in via proton symport Glucuronide R529 | H+ [extracellular space] + Glucuronide R529 [extracellular space] → H+ [cytosol] + Glucuronide R529 [cytosol] | several | - | - | -
beta-glucuronidase reaction product export R529 | R529 [cytosol] → R529 [extracellular space] | several | - | - | -
beta-glucuronidase reaction product export regorafenib | Regorafenib [cytosol] → Regorafenib [extracellular space] | several | - | - | -
Glucuronate transport in via proton symport Repaglinide Acyl-Beta-D-Glucuronide | H+ [extracellular space] + Repaglinide Acyl-Beta-D-Glucuronide [extracellular space] → H+ [cytosol] + Repaglinide Acyl-Beta-D-Glucuronide [cytosol] | several | - | - | -
beta-glucuronidase reaction product export Repaglinide | Repaglinide [cytosol] → Repaglinide [extracellular space] | several | - | - | -
riboflavin transport in via proton symport reversible | H+ [extracellular space] + Riboflavin [extracellular space] ⇌ H+ [cytosol] + Riboflavin [cytosol] | several | - | SAG0110_RS116135 | -
Glucuronate transport in via proton symport SKF 104557 Carbamyl Glucuronide | H+ [extracellular space] + SKF 104557 Carbamyl Glucuronide [extracellular space] → H+ [cytosol] + SKF 104557 Carbamyl Glucuronide [cytosol] | several | - | - | -
beta-glucuronidase reaction product export SKF 104557  (N-Despropyl Ropinirole) | SKF 104557 (N-Despropyl Ropinirole) [cytosol] → SKF 104557 (N-Despropyl Ropinirole) [extracellular space] | several | - | - | -
Glucuronate transport in via proton symport SKF 96990 Glucuronide | H+ [extracellular space] + SKF 96990 Glucuronide [extracellular space] → H+ [cytosol] + SKF 96990 Glucuronide [cytosol] | several | - | - | -
beta-glucuronidase reaction product export SKF 96990 | SKF 96990 [cytosol] → SKF 96990 [extracellular space] | several | - | - | -
Glucuronate transport in via proton symport SKF 89124 Glucuronide | H+ [extracellular space] + SKF 89124 Glucuronide [extracellular space] → H+ [cytosol] + SKF 89124 Glucuronide [cytosol] | several | - | - | -
beta-glucuronidase reaction product export Hydroxy Ropinirole | Hydroxy Ropinirole [cytosol] → Hydroxy Ropinirole [extracellular space] | several | - | - | -
Glucuronate transport in via proton symport rosuvastatin-glucuronide | H+ [extracellular space] + rosuvastatin-glucuronide [extracellular space] → H+ [cytosol] + rosuvastatin-glucuronide [cytosol] | several | - | - | -
beta-glucuronidase reaction product export rosuvastatin | rosuvastatin [cytosol] → rosuvastatin [extracellular space] | several | - | - | -
Glucuronate transport in via proton symport R-6-Hydroxywarfarin Glucuronate | R-6-Hydroxywarfarin Glucuronate [extracellular space] + H+ [extracellular space] → R-6-Hydroxywarfarin Glucuronate [cytosol] + H+ [cytosol] | several | - | - | -
beta-glucuronidase reaction product export R-6-Hydroxywarfarin | R-6-Hydroxywarfarin [cytosol] → R-6-Hydroxywarfarin [extracellular space] | several | - | - | -
Glucuronate transport in via proton symport R-7-Hydroxy Warfarin Glucuronate | R-7-Hydroxy Warfarin Glucuronate [extracellular space] + H+ [extracellular space] → R-7-Hydroxy Warfarin Glucuronate [cytosol] + H+ [cytosol] | several | - | - | -
beta-glucuronidase reaction product export R-7-Hydroxywarfarin | R-7-Hydroxywarfarin [cytosol] → R-7-Hydroxywarfarin [extracellular space] | several | - | - | -
Glucuronate transport in via proton symport R-8-Hydroxywarfarin Glucuronate | R-8-Hydroxywarfarin Glucuronate [extracellular space] + H+ [extracellular space] → R-8-Hydroxywarfarin Glucuronate [cytosol] + H+ [cytosol] | several | - | - | -
beta-glucuronidase reaction product export R-8-Hydroxywarfarin | R-8-Hydroxywarfarin [cytosol] → R-8-Hydroxywarfarin [extracellular space] | several | - | - | -
salicin transport via PEP:Pyr PTS | Phosphoenolpyruvate [cytosol] + Salicin [extracellular space] → Pyruvate [cytosol] + Salicin 6-phosphate [cytosol] | several | - | (SAG0110_RS113540 or SAG0110_RS119300) and unknown gene and (SAG0110_RS119300 or SAG0110_RS113540) and (SAG0110_RS119300 or SAG0110_RS113540) and SAG0110_RS119150 | -
D sorbitol transport via PEPPyr PTS | Phosphoenolpyruvate [cytosol] + D-glucitol [extracellular space] → Pyruvate [cytosol] + D-Sorbitol 6-phosphate [cytosol] | several | - | unknown genes and SAG0110_RS119150 | -
beta-glucuronidase reaction product export Sb-611855 (Intermediate Of M3) | Sb-611855 (Intermediate Of M3) [cytosol] → Sb-611855 (Intermediate Of M3) [extracellular space] | several | - | - | -
beta-glucuronidase reaction product export Sb_Y (Intermediate Of M4) | Sb_Y (Intermediate Of M4) [cytosol] → Sb_Y (Intermediate Of M4) [extracellular space] | several | - | - | -
Glucuronate transport in via proton symport SCH 488128 | H+ [extracellular space] + SCH 488128 [extracellular space] → H+ [cytosol] + SCH 488128 [cytosol] | several | - | - | -
Glucuronate transport in via proton symport SCH 57871 Glucuronide | H+ [extracellular space] + SCH 57871 Glucuronide [extracellular space] → H+ [cytosol] + SCH 57871 Glucuronide [cytosol] | several | - | - | -
beta-glucuronidase reaction product export SCH 57871 | SCH 57871 [cytosol] → SCH 57871 [extracellular space] | several | - | - | -
L-serine reversible transport via proton symport | H+ [extracellular space] + L-serine [extracellular space] ⇌ H+ [cytosol] + L-serine [cytosol] | several | - | - | -
Glucuronate transport in via proton symport Nw 1689 Acyl Glucuronide | H+ [extracellular space] + Nw 1689 Acyl Glucuronide [extracellular space] → H+ [cytosol] + Nw 1689 Acyl Glucuronide [cytosol] | several | - | - | -
beta-glucuronidase reaction product export Nw 1689 (N-Dealkylated Safinamide) | Nw 1689 (N-Dealkylated Safinamide) [cytosol] → Nw 1689 (N-Dealkylated Safinamide) [extracellular space] | several | - | - | -
Glucuronate transport in via proton symport Sulfathiazole Glucuronide | H+ [extracellular space] + Sulfathiazole Glucuronide [extracellular space] → H+ [cytosol] + Sulfathiazole Glucuronide [cytosol] | several | - | - | -
beta-glucuronidase reaction product export Sulfathiazole | Sulfathiazole [cytosol] → Sulfathiazole [extracellular space] | several | - | - | -
Glucuronate transport in via proton symport simvastatin-acyl-glucuronide | H+ [extracellular space] + simvastatin-acyl-glucuronide [extracellular space] → H+ [cytosol] + simvastatin-acyl-glucuronide [cytosol] | several | - | - | -
Glucuronate transport in via proton symport 2-Sulfamoylacetylphenol Glucuronide | H+ [extracellular space] + 2-Sulfamoylacetylphenol Glucuronide [extracellular space] → H+ [cytosol] + 2-Sulfamoylacetylphenol Glucuronide [cytosol] | several | - | - | -
beta-glucuronidase reaction product export 2-Sulfamoylacetylphenol | 2-Sulfamoylacetylphenol [cytosol] → 2-Sulfamoylacetylphenol [extracellular space] | several | - | - | -
beta-glucuronidase reaction product export simvastatin dihydroxy acid form | simvastatin dihydroxy acid form [cytosol] → simvastatin dihydroxy acid form [extracellular space] | several | - | - | -
Glucuronate transport in via proton symport SN38 glucuronide | H+ [extracellular space] + SN38 glucuronide [extracellular space] → H+ [cytosol] + SN38 glucuronide [cytosol] | several | - | - | -
beta-glucuronidase reaction product export SN-38 (active metabolite of irinotecan) | SN-38 [cytosol] → SN-38 [extracellular space] | several | - | - | -
sulfate transport in via proton symport | H+ [extracellular space] + sulfate [extracellular space] ⇌ H+ [cytosol] + sulfate [cytosol] | several | - | - | -
spermidine transport via ABC system | ATP [cytosol] + H2O [cytosol] + Spermidine [extracellular space] → ADP [cytosol] + H+ [cytosol] + phosphate [cytosol] + Spermidine [cytosol] | several | 3.6.3.31 | - | -
Glucuronate transport in via proton symport Sulfinpyrazone Glucuronide | H+ [extracellular space] + Sulfinpyrazone Glucuronide [extracellular space] → H+ [cytosol] + Sulfinpyrazone Glucuronide [cytosol] | several | - | - | -
Glucuronate transport in via proton symport Sulfinpyrazone Sulfone Glucuronide | H+ [extracellular space] + Sulfinpyrazone Sulfone Glucuronide [extracellular space] → H+ [cytosol] + Sulfinpyrazone Sulfone Glucuronide [cytosol] | several | - | - | -
beta-glucuronidase reaction product export Sulfinpyrazone Sulfone | Sulfinpyrazone Sulfone [cytosol] → Sulfinpyrazone Sulfone [extracellular space] | several | - | - | -
beta-glucuronidase reaction product export Sulfinpyrazone | Sulfinpyrazone [cytosol] → Sulfinpyrazone [extracellular space] | several | - | - | -
Glucuronate transport in via proton symport Sitagliptin M3 (Ether Glucuronide Conjugate Of A Hydroxylated Derivative) | H+ [extracellular space] + Sitagliptin M3 (Ether Glucuronide Conjugate Of A Hydroxylated Derivative) [extracellular space] → H+ [cytosol] + Sitagliptin M3 (Ether Glucuronide Conjugate Of A Hydroxylated Derivative) [cytosol] | several | - | - | -
Glucuronate transport in via proton symport Sitagliptin M4 (N-Carbomyl Glucuronide Conjugate) | H+ [extracellular space] + Sitagliptin M4 (N-Carbomyl Glucuronide Conjugate) [extracellular space] → H+ [cytosol] + Sitagliptin M4 (N-Carbomyl Glucuronide Conjugate) [cytosol] | several | - | - | -
beta-glucuronidase reaction product export Sitagliptin | Sitagliptin [cytosol] → Sitagliptin [extracellular space] | several | - | - | -
Succinate transport via diffusion | Succinate [cytosol] ⇌ Succinate [extracellular space] | several | - | - | -
sucrose transport via PEP:Pyr PTS | Phosphoenolpyruvate [cytosol] + Sucrose [extracellular space] → Pyruvate [cytosol] + Sucrose 6-phosphate [cytosol] | several | 2.7.1.69 | SAG0110_RS117145 and unknown gene and SAG0110_RS117145 and SAG0110_RS119150 | -
Glucuronate transport in via proton symport S-4-Hydroxywarfarin Glucuronate | S-4-Hydroxywarfarin Glucuronate [extracellular space] + H+ [extracellular space] → S-4-Hydroxywarfarin Glucuronate [cytosol] + H+ [cytosol] | several | - | - | -
beta-glucuronidase reaction product export S-4-Hydroxywarfarin | S-4-Hydroxywarfarin [cytosol] → S-4-Hydroxywarfarin [extracellular space] | several | - | - | -
Glucuronate transport in via proton symport S-6-Hydroxywarfarin Glucuronate | S-6-Hydroxywarfarin Glucuronate [extracellular space] + H+ [extracellular space] → S-6-Hydroxywarfarin Glucuronate [cytosol] + H+ [cytosol] | several | - | - | -
beta-glucuronidase reaction product export S-6-Hydroxywarfarin | S-6-Hydroxywarfarin [cytosol] → S-6-Hydroxywarfarin [extracellular space] | several | - | - | -
Glucuronate transport in via proton symport N-(2-Methyl-3-Chlorophenyl)-Anthranilic Acid | H+ [extracellular space] + N-(2-Methyl-3-Chlorophenyl)-Anthranilic Acid [extracellular space] → H+ [cytosol] + N-(2-Methyl-3-Chlorophenyl)-Anthranilic Acid [cytosol] | several | - | - | -
Glucuronate transport in via proton symport Troglitazone Glucuronide | H+ [extracellular space] + Troglitazone Glucuronide [extracellular space] → H+ [cytosol] + Troglitazone Glucuronide [cytosol] | several | - | - | -
beta-glucuronidase reaction product export Troglitazone | Troglitazone [cytosol] → Troglitazone [extracellular space] | several | - | - | -
thiamine transport via ABC system | ATP [cytosol] + H2O [cytosol] + Thiamin [extracellular space] → ADP [cytosol] + H+ [cytosol] + phosphate [cytosol] + Thiamin [cytosol] | several | - | SAG0110_RS0112135 and unknown gene and SAG0110_RS119075 | -
L-threonine reversible transport via proton symport | H+ [extracellular space] + L-threonine [extracellular space] ⇌ H+ [cytosol] + L-threonine [cytosol] | several | - | - | -
beta-glucuronidase reaction product export thiomethyl-sulphoxide-conjugate-acetaminophen | thiomethyl-sulphoxide-conjugate-acetaminophen [cytosol] → thiomethyl-sulphoxide-conjugate-acetaminophen [extracellular space] | several | - | - | -
beta-glucuronidase reaction product export Tolfenamic Acid 1A | Tolfenamic Acid 1A [cytosol] → Tolfenamic Acid 1A [extracellular space] | several | - | - | -
beta-glucuronidase reaction product export Tolfenamic Acid 1B | Tolfenamic Acid 1B [cytosol] → Tolfenamic Acid 1B [extracellular space] | several | - | - | -
beta-glucuronidase reaction product export Tolfenamic Acid 1X | Tolfenamic Acid 1X [cytosol] → Tolfenamic Acid 1X [extracellular space] | several | - | - | -
beta-glucuronidase reaction product export Tolfenamic Acid 2A | Tolfenamic Acid 2A [cytosol] → Tolfenamic Acid 2A [extracellular space] | several | - | - | -
beta-glucuronidase reaction product export Tolfenamic Acid 2 | Tolfenamic Acid 2 [cytosol] → Tolfenamic Acid 2 [extracellular space] | several | - | - | -
beta-glucuronidase reaction product export Tolfenamic Acid 3 | Tolfenamic Acid 3 [cytosol] → Tolfenamic Acid 3 [extracellular space] | several | - | - | -
beta-glucuronidase reaction product export Tolfenamic Acid 4 | Tolfenamic Acid 4 [cytosol] → Tolfenamic Acid 4 [extracellular space] | several | - | - | -
Glucuronate transport in via proton symport N-(2-Hydroxymethyl-3-Chlorophenyl)-Anthranilic Acid | H+ [extracellular space] + N-(2-Hydroxymethyl-3-Chlorophenyl)-Anthranilic Acid [extracellular space] → H+ [cytosol] + N-(2-Hydroxymethyl-3-Chlorophenyl)-Anthranilic Acid [cytosol] | several | - | - | -
Glucuronate transport in via proton symport N-(2-Hydroxymethyl-3-Chloro-4-Hydroxyphenyl)-Anthranilic Acid | H+ [extracellular space] + N-(2-Hydroxymethyl-3-Chloro-4-Hydroxyphenyl)-Anthranilic Acid [extracellular space] → H+ [cytosol] + N-(2-Hydroxymethyl-3-Chloro-4-Hydroxyphenyl)-Anthranilic Acid [cytosol] | several | - | - | -
Glucuronate transport in via proton symport N-(2-Formyl-3-Chlorophenyl) Anthranilic Acid | H+ [extracellular space] + N-(2-Formyl-3-Chlorophenyl) Anthranilic Acid [extracellular space] → H+ [cytosol] + N-(2-Formyl-3-Chlorophenyl) Anthranilic Acid [cytosol] | several | - | - | -
Glucuronate transport in via proton symport Tolfenamic Acid M4A | H+ [extracellular space] + Tolfenamic Acid M4A [extracellular space] → H+ [cytosol] + Tolfenamic Acid M4A [cytosol] | several | - | - | -
Glucuronate transport in via proton symport N-(2-Methyl-3- Chloro-4-Hydroxyphenyl)-Anthranilic Acid | H+ [extracellular space] + N-(2-Methyl-3- Chloro-4-Hydroxyphenyl)-Anthranilic Acid [extracellular space] → H+ [cytosol] + N-(2-Methyl-3- Chloro-4-Hydroxyphenyl)-Anthranilic Acid [cytosol] | several | - | - | -
Glucuronate transport in via proton symport Tolfenamic Acid M5A | H+ [extracellular space] + Tolfenamic Acid M5A [extracellular space] → H+ [cytosol] + Tolfenamic Acid M5A [cytosol] | several | - | - | -
Glucuronate transport in via proton symport Tolfenamic Acid M5B | H+ [extracellular space] + Tolfenamic Acid M5B [extracellular space] → H+ [cytosol] + Tolfenamic Acid M5B [cytosol] | several | - | - | -
Glucuronate transport in via proton symport N-(2-Carboxy-3-Chlorophenyl)-Anthranilic Acid | H+ [extracellular space] + N-(2-Carboxy-3-Chlorophenyl)-Anthranilic Acid [extracellular space] → H+ [cytosol] + N-(2-Carboxy-3-Chlorophenyl)-Anthranilic Acid [cytosol] | several | - | - | -
Glucuronate transport in via proton symport N-(2-Methyl-3-Chloro-4-Metoxyphenyl)-Anthranilic Acid | H+ [extracellular space] + N-(2-Methyl-3-Chloro-4-Metoxyphenyl)-Anthranilic Acid [extracellular space] → H+ [cytosol] + N-(2-Methyl-3-Chloro-4-Metoxyphenyl)-Anthranilic Acid [cytosol] | several | - | - | -
beta-glucuronidase reaction product export Tolfenamic Acid | Tolfenamic Acid [cytosol] → Tolfenamic Acid [extracellular space] | several | - | - | -
Glucuronate transport in via proton symport Telmisartan Glucuronide | H+ [extracellular space] + Telmisartan Glucuronide [extracellular space] → H+ [cytosol] + Telmisartan Glucuronide [cytosol] | several | - | - | -
beta-glucuronidase reaction product export Telmisartan | Telmisartan [cytosol] → Telmisartan [extracellular space] | several | - | - | -
beta-glucuronidase reaction product export thiomethyl-conjugate-acetaminophen | thiomethyl-conjugate-acetaminophen [cytosol] → thiomethyl-conjugate-acetaminophen [extracellular space] | several | - | - | -
Glucuronate transport in via proton symport Tolcapone N-Acetyl Amino Glucuronide | H+ [extracellular space] + Tolcapone N-Acetyl Amino Glucuronide [extracellular space] → H+ [cytosol] + Tolcapone N-Acetyl Amino Glucuronide [cytosol] | several | - | - | -
beta-glucuronidase reaction product export Tolcapone N-Acetyl Amino Metabolite | Tolcapone N-Acetyl Amino Metabolite [cytosol] → Tolcapone N-Acetyl Amino Metabolite [extracellular space] | several | - | - | -
Glucuronate transport in via proton symport Tolcapone Amine Glucuronide | H+ [extracellular space] + Tolcapone Amine Glucuronide [extracellular space] → H+ [cytosol] + Tolcapone Amine Glucuronide [cytosol] | several | - | - | -
beta-glucuronidase reaction product export Tolcapone Amine Derivative | Tolcapone Amine Derivative [cytosol] → Tolcapone Amine Derivative [extracellular space] | several | - | - | -
Glucuronate transport in via proton symport Tolcapone 3-Beta-D-Glucuronide | H+ [extracellular space] + Tolcapone 3-Beta-D-Glucuronide [extracellular space] → H+ [cytosol] + Tolcapone 3-Beta-D-Glucuronide [cytosol] | several | - | - | -
beta-glucuronidase reaction product export Tolcapone?è | Tolcapone [cytosol] → Tolcapone [extracellular space] | several | - | - | -
beta-glucuronidase reaction product export Tempol Hydroxylamine | Tempol Hydroxylamine [cytosol] → Tempol Hydroxylamine [extracellular space] | several | - | - | -
Glucuronate transport in via proton symport Tempol 1-O-Glucuronide And 4-O-Glucoside | H+ [extracellular space] + Tempol 1-O-Glucuronide And 4-O-Glucoside [extracellular space] → H+ [cytosol] + Tempol 1-O-Glucuronide And 4-O-Glucoside [cytosol] | several | - | - | -
Glucuronate transport in via proton symport Tempol 4-O-Glucuronide | H+ [extracellular space] + Tempol 4-O-Glucuronide [extracellular space] → H+ [cytosol] + Tempol 4-O-Glucuronide [cytosol] | several | - | - | -
beta-glucuronidase reaction product export Tempol 4-O-Glucoside | Tempol 4-O-Glucoside [cytosol] → Tempol 4-O-Glucoside [extracellular space] | several | - | - | -
trehalose transport via PEP:Pyr PTS | Phosphoenolpyruvate [cytosol] + Trehalose [extracellular space] → Pyruvate [cytosol] + alpha,alpha-Trehalose 6-phosphate [cytosol] | several | 2.7.1.69 | unknown gene and SAG0110_RS119150 and unknown genes | -
L-tryptophan reversible transport via proton symport | H+ [extracellular space] + L-tryptophan [extracellular space] ⇌ H+ [cytosol] + L-tryptophan [cytosol] | several | - | - | -
Glucuronate transport in via proton symport thiomethyl-sulphoxide-acetaminophen-glucuronide | H+ [extracellular space] + thiomethyl-sulphoxide-acetaminophen-glucuronide [extracellular space] → H+ [cytosol] + thiomethyl-sulphoxide-acetaminophen-glucuronide [cytosol] | several | - | - | -
L-tyrosine reversible transport via proton symport | H+ [extracellular space] + L-tyrosine [extracellular space] ⇌ H+ [cytosol] + L-tyrosine [cytosol] | several | - | - | -
uracil transport in via proton symport reversible | H+ [extracellular space] + uracil [extracellular space] ⇌ H+ [cytosol] + uracil [cytosol] | several | - | SAG0110_RS114185 | -
L-valine transport via ABC system | ATP [cytosol] + H2O [cytosol] + L-valine [extracellular space] → ADP [cytosol] + H+ [cytosol] + phosphate [cytosol] + L-valine [cytosol] | several | - | SAG0110_RS117680 or SAG0110_RS117670 or SAG0110_RS117675 or SAG0110_RS117665 | -
L-valine reversible transport via proton symport | H+ [extracellular space] + L-valine [extracellular space] ⇌ H+ [cytosol] + L-valine [cytosol] | several | - | SAG0110_RS122605 or SAG0110_RS117400 | -
Major Facilitator(MFS) TCDB:2.A.1.14.6 | Chloride [extracellular space] ⇌ Chloride [cytosol] | several | - | SAG0110_RS114365 or SAG0110_RS121865 | -
7-Aminoclonazepam transport, reversible, hypothetical reaction | 7-Aminoclonazepam [extracellular space] ⇌ 7-Aminoclonazepam [cytosol] | several | - | - | -
7-Amino Nitrozepam transport, reversible, hypothetical reaction | 7-Amino Nitrozepam [extracellular space] ⇌ 7-Amino Nitrozepam [cytosol] | several | - | - | -
Clonazepam transport, reversible, hypothetical reaction | Clonazepam [extracellular space] ⇌ Clonazepam [cytosol] | several | - | - | -
Nitrosochloramphenicol transport, reversible, hypothetical reaction | Nitrosochloramphenicol [extracellular space] ⇌ Nitrosochloramphenicol [cytosol] | several | - | - | -
Nitrazepam transport, reversible, hypothetical reaction | Nitrazepam, Benzalin, Neozepam [extracellular space] ⇌ Nitrazepam, Benzalin, Neozepam [cytosol] | several | - | - | -
beta-glucuronidase reaction product export Chloramphenicol | Chloramphenicol [cytosol] → Chloramphenicol [extracellular space] | several | - | - | -
Chloramphenicol transport, reversible, hypothetical reaction | Chloramphenicol [extracellular space] ⇌ Chloramphenicol [cytosol] | several | - | - | -
Copper transport via ABC system | ATP [cytosol] + Cu2+ [extracellular space] + H2O [cytosol] → ADP [cytosol] + Cu2+ [cytosol] + H+ [cytosol] + phosphate [cytosol] | several | 3.6.3.4 | SAG0110_RS117765 or SAG0110_RS117775 or SAG0110_RS117740 or SAG0110_RS114500 or WP_001245437.1 | -
Copper export via ATPase | ATP [cytosol] + Cu2+ [cytosol] + H2O [cytosol] → ADP [cytosol] + Cu2+ [extracellular space] + H+ [cytosol] + phosphate [cytosol] | several | 3.6.3, 3.6.3.4 | SAG0110_RS117740 or SAG0110_RS114500 or SAG0110_RS117765 or SAG0110_RS117775 or WP_001245437.1 | -
Glucuronate transport in via proton symport Hesperetin 3-O-Glucuronide (Aglycone Of Hesperidin) | H+ [extracellular space] + Hesperetin 3-O-Glucuronide (Aglycone Of Hesperidin) [extracellular space] → H+ [cytosol] + Hesperetin 3-O-Glucuronide (Aglycone Of Hesperidin) [cytosol] | several | - | - | -
beta-glucuronidase reaction product export Hesperetin 3-O-Glucuronide (Aglycone Of Hesperidin) | Hesperetin 3-O-Glucuronide (Aglycone Of Hesperidin) [cytosol] → Hesperetin 3-O-Glucuronide (Aglycone Of Hesperidin) [extracellular space] | several | - | - | -
Glucuronate transport in via proton symport Hesperetin 7-O-Glucuronide (Aglycone Of Hesperidin) | H+ [extracellular space] + Hesperetin 7-O-Glucuronide (Aglycone Of Hesperidin) [extracellular space] → H+ [cytosol] + Hesperetin 7-O-Glucuronide (Aglycone Of Hesperidin) [cytosol] | several | - | - | -
beta-glucuronidase reaction product export Hesperetin 7-O-Glucuronide (Aglycone Of Hesperidin) | Hesperetin 7-O-Glucuronide (Aglycone Of Hesperidin) [cytosol] → Hesperetin 7-O-Glucuronide (Aglycone Of Hesperidin) [extracellular space] | several | - | - | -
magnesium transport via ABC system | ATP [cytosol] + H2O [cytosol] + magnesium [extracellular space] → ADP [cytosol] + H+ [cytosol] + magnesium [cytosol] + phosphate [cytosol] | several | 3.6.3.2 | - | -
magnesium transport in/out via permease (no H+) | magnesium [cytosol] ⇌ magnesium [extracellular space] | several | - | (WP_000812121.1 or QOR44_RS04195) or (SAG0110_RS117075 or SAG0110_RS118895 or SAG0110_RS122315) | -
D-ribose transport out via ABC system | ATP [cytosol] + H2O [cytosol] + D-ribose [cytosol] → ADP [cytosol] + H+ [cytosol] + phosphate [cytosol] + D-ribose [extracellular space] | several | - | SAG0110_RS113080 and SAG0110_RS113090 and SAG0110_RS113085 and SAG0110_RS113095 | -
D-ribose transport via ABC system | ATP [cytosol] + H2O [cytosol] + D-ribose [extracellular space] → ADP [cytosol] + H+ [cytosol] + phosphate [cytosol] + D-ribose [cytosol] | several | 3.6.3.17 | SAG0110_RS113080 and SAG0110_RS113095 and SAG0110_RS113085 and SAG0110_RS113090 | -
Glucuronate transport in via proton symport N-(2-Methyl-3-Chloro-5-Hydroxyphenyl)-Anthranilic Acid | H+ [extracellular space] + N-(2-Methyl-3-Chloro-5-Hydroxyphenyl)-Anthranilic Acid [extracellular space] → H+ [cytosol] + N-(2-Methyl-3-Chloro-5-Hydroxyphenyl)-Anthranilic Acid [cytosol] | several | - | - | -
beta-glucuronidase reaction product export N-(2-Methyl-3-Chloro-5-Hydroxyphenyl)-Anthranilic Acid | N-(2-Methyl-3-Chloro-5-Hydroxyphenyl)-Anthranilic Acid [cytosol] → N-(2-Methyl-3-Chloro-5-Hydroxyphenyl)-Anthranilic Acid [extracellular space] | several | - | - | -